L-leucine degradation I in an organism or community that the file does not name
Subsystem of agita_genomic (mishakula-group/Dechloromonas_agitata_GSM), a genome-scale metabolic model of an organism or community that the file does not name. It holds 11 reactions and 12 genes.

1. L-Leucine:2-oxoglutarate aminotransferase, EC 2.6.1.42
   2-Oxoglutarate-c0 + L-Leucine-c0 <=> L-Glutamate-c0 + 4MOP-c0  (cytosol)
   Genes: NZ_KI912532_1_1054905_1054018 or NZ_KI912532_1_3609769_3610662
   KEGG R01090; MetaNetX MNXR96229

2. 4-methyl-2-oxopentanoate:NAD+ oxidoreductase (CoA-mehtylpropanoylating), EC 1.2.1.25
   NAD-c0 + CoA-c0 + 4MOP-c0 => CO2-c0 + NADH-c0 + Isovaleryl-CoA-c0  (cytosol)
   Genes: NZ_KI912532_1_1383552_1382680
   KEGG R01651; MetaNetX MNXR102172

3. 3-methylbutanoyl-CoA:(acceptor) 2,3-oxidoreductase, EC 1.3.8.4
   H+-c0 + FAD-c0 + Isovaleryl-CoA-c0 => FADH2-c0 + Dimethylacryloyl-CoA-c0  (cytosol)
   Genes: NZ_KI912532_1_782043_783200
   KEGG R04095; MetaNetX MNXR95318

4. 3-Methylcrotonoyl-CoA:carbon-dioxide ligase (ADP-forming), EC 6.4.1.4
   ATP-c0 + H2CO3-c0 + Dimethylacryloyl-CoA-c0 => Phosphate-c0 + H+-c0 + ADP-c0 + 3-Methylglutaconyl-CoA-c0  (cytosol)
   Genes: (NZ_KI912532_1_1106074_1107603 or NZ_KI912532_1_789041_790645) and (NZ_KI912532_1_1107628_1109628 or NZ_KI912532_1_1177021_1178373 or NZ_KI912532_1_791449_793437)
   KEGG R04138; MetaNetX MNXR101411

5. (S)-3-Hydroxy-3-methylglutaryl-CoA hydro-lyase (trans-3-methylglutaconyl-CoA-forming), EC 4.2.1.18
   HMG-CoA <=> H2O-c0 + 3-Methylglutaconyl-CoA-c0  (cytosol)
   Genes: NZ_KI912532_1_258173_257400 or NZ_KI912532_1_790662_791435
   KEGG R02085; MetaNetX MNXR107307

6. L-Valine:2-oxoglutarate aminotransferase, EC 2.6.1.42
   2-Oxoglutarate-c0 + L-Valine-c0 <=> L-Glutamate-c0 + 3-Methyl-2-oxobutanoate-c0  (cytosol)
   Genes: NZ_KI912532_1_1054905_1054018 or NZ_KI912532_1_3609769_3610662
   KEGG R01214; MetaNetX MNXR96230

7. 3-methyl-2-oxobutanoate:NAD+ oxidoreductase (CoA-mehtylpropanoylating), EC 1.2.1.25
   NAD-c0 + CoA-c0 + 3-Methyl-2-oxobutanoate-c0 => CO2-c0 + NADH-c0 + Isobutyryl-CoA-c0  (cytosol)
   Genes: NZ_KI912532_1_1383552_1382680
   KEGG R01210; MetaNetX MNXR102173

8. L-Isoleucine:2-oxoglutarate aminotransferase, EC 2.6.1.42
   2-Oxoglutarate-c0 + L-Isoleucine-c0 <=> L-Glutamate-c0 + 3MOP-c0  (cytosol)
   Genes: NZ_KI912532_1_1054905_1054018 or NZ_KI912532_1_3609769_3610662
   KEGG R02199; MetaNetX MNXR96228

9. (S)-3-methyl-2-oxopentanoate:NAD+ 2-oxidoreductase (CoA-methylbutanoylating), EC 1.2.1.25
   NAD-c0 + CoA-c0 + 3MOP-c0 => CO2-c0 + NADH-c0 + 2-Methylbutyryl-CoA-c0  (cytosol)
   Genes: NZ_KI912532_1_1383552_1382680
   MetaNetX MNXR102174

10. (S)-3-hydroxy-3-methylglutaryl-CoA acetoacetate-lyase (acetyl-CoA-forming), EC 4.1.3.4
   HMG-CoA => Acetyl-CoA-c0 + Acetoacetate-c0  (cytosol)
   Genes: NZ_KI912532_1_793776_794672
   KEGG R01360; MetaNetX MNXR106950

11. 3-hydroxy-3-(4-methylpent-3-en-1-yl)glutaryl-CoA acetate-lyase (7-methyl-3-oxooct-6-enoyl-CoA-forming), EC 4.1.3.4
   3-Hydroxy-3-(4-methylpent-3-en-1-yl)glutaryl-CoA <=> Acetate-c0 + 7-Methyl-3-oxo-6-octenoyl-CoA  (cytosol)
   Genes: NZ_KI912532_1_793776_794672
   KEGG R08090; MetaNetX MNXR111669